Path2Models BMID000000142326: Methane metabolism
Organism: Natronococcus occultus SP4
31 reactions and 53 genes.
The model assigns no subsystems; reactions are grouped by the KEGG pathway of their KEGG reaction, so a group may be only a fragment of its pathway. Arrows are two-way because the pipeline did not curate directions.

reaction | equation | compartment | EC | gene rule | PMID
MNXR2184_i: D-fructose-1,6-bisphosphate D-glyceraldehyde-3-phosphate-lyase (glycerone-phosphate-forming) | D-fructofuranose 1,6-bisphosphate(4-) <-> D-glyceraldehyde 3-phosphate + glycerone phosphate | intracellular | 4.1.2.13 | NATOC_RS03075 or NATOC_RS04695 | -
MNXR39683_i: D-Fructose-1,6-bisphosphate 1-phosphohydrolase | H2O + D-fructofuranose 1,6-bisphosphate(4-) <-> beta-D-fructofuranose 6-phosphate(2-) + phosphate | intracellular | 3.1.3.11 | NATOC_RS04700 | -
MNXR39694_i: ATP:D-fructose-6-phosphate 1-phosphotransferase | H(+) + D-fructofuranose 1,6-bisphosphate(4-) + ADP <-> ATP + beta-D-fructofuranose 6-phosphate(2-) | intracellular | 2.7.1.11 | NATOC_RS04700 | -
MNXR4486_i: O-phospho-L-serine phosphohydrolase | H2O + O-phospho-L-serine <-> L-serine + phosphate | intracellular | 3.1.3.2, 3.1.3.26, 3.1.3.3, 3.1.3.8 | serB | -
MNXR5465_i: L-Serine:glyoxylate aminotransferase | L-serine + glyoxylate <-> glycine + 3-hydroxypyruvate | intracellular | 2.6.1.45 | NATOC_RS08335 or glyA or glyA | -
MNXR2619_i: 5,10-Methylenetetrahydrofolate:glycine hydroxymethyltransferase | (6R)-5,10-methylenetetrahydrofolate + H2O + glycine <-> L-serine + (6S)-5,6,7,8-tetrahydrofolate | intracellular | 2.1.2.1 | glyA or glyA or NATOC_RS09150 or ygfZ or gcvT or gcvT | -
MNXR18595_i: 5,10-methylenetetrahydromethanopterin:glycine hydroxymethyltransferase | H2O + glycine + 5,10-methylenetetrahydromethanopterin(3-) <-> L-serine + 5,6,7,8-tetrahydromethanopterin(3-) | intracellular | 2.1.2.-, 2.1.2.1 | glyA or glyA | -
MNXR18594_i: carbon monoxide dehydrogenase/acetyl-CoA synthase (CODH/ACS) | H(+) + acetyl-CoA(4-) + 5,6,7,8-tetrahydromethanopterin(3-) <-> CoA + 5-methyl-5,6,7,8-tetrahydromethanopterin + carbon monoxide(1+) | intracellular | 1.2.7.4, 1.2.99.2, 2.1.1.245, 2.3.1.-, 2.3.1.169 | NATOC_RS15000 or NATOC_RS15010 | -
MNXR8397_i: carbon-monoxide,water:ferredoxin oxidoreductase | CO(2) + reduced ferredoxin <-> oxidized ferredoxin + H2O + carbon monoxide(1+) | intracellular | 1.2.7.4 | NATOC_RS15000 or NATOC_RS15010 | -
MNXR56605_i: pyruvate:ferredoxin 2-oxidoreductase (CoA-acetylating) | H(+) + CO(2) + reduced ferredoxin + acetyl-CoA(4-) <-> CoA + oxidized ferredoxin + pyruvate | intracellular | 1.2.7.-, 1.2.7.1 | NATOC_RS00595 or pdhA or NATOC_RS04185 or NATOC_RS04190 or NATOC_RS04205 or NATOC_RS04275 or NATOC_RS04280 or NATOC_RS10450 or NATOC_RS18340 or NATOC_RS18345 or NATOC_RS18350 or pdhA | -
MNXR4414_i: ATP:pyruvate,water phosphotransferase | H2O + pyruvate + ATP <-> 2 H(+) + AMP + phosphoenolpyruvate + phosphate | intracellular | 2.7.9.2 | ppsA or NATOC_RS19660 or pyk | -
MNXR1898_i: 2-phospho-D-glycerate hydro-lyase (phosphoenolpyruvate-forming) | H2O + phosphoenolpyruvate <-> 2-phospho-D-glycerate | intracellular | 4.2.1.11 | eno | -
MNXR4195_i: 2-Phospho-D-glycerate 2,3-phosphomutase | 3-phospho-D-glycerate <-> 2-phospho-D-glycerate | intracellular | 5.4.2.1, 5.4.2.4 | gpmI | -
MNXR4381_i: phosphate:oxaloacetate carboxy-lyase (adding phosphate;phosphoenolpyruvate-forming) | H(+) + oxaloacetate + phosphate <-> CO(2) + H2O + phosphoenolpyruvate | intracellular | 4.1.1.31 | ppc or NATOC_RS07890 | -
MNXR2200_i: Formate:NAD+ oxidoreductase | formate + NAD(+) <-> NADH(2-) + CO(2) | intracellular | 1.2.1.2 | fdhF or fdhF or NATOC_RS10015 or NATOC_RS10020 or NATOC_RS15850 or NATOC_RS15855 | -
MNXR6148_i: formate:NADP+ oxidoreductase | formate + NADP(+) <-> CO(2) + NADPH | intracellular | 1.2.1.2, 1.2.1.43 | fdhF or fdhF or NATOC_RS10015 or NATOC_RS10020 or NATOC_RS15850 or NATOC_RS15855 | -
MNXR3464_i: (S)-malate:NAD+ oxidoreductase | H(+) + NADH(2-) + oxaloacetate <-> NAD(+) + (S)-malate | intracellular | 1.1.1.299, 1.1.1.37, 1.1.1.38 | mdh | -
MNXR4184_i: 3-Phospho-D-glycerate:NAD+ 2-oxidoreductase | H(+) + NADH(2-) + 3-phospho-hydroxypyruvate <-> 3-phospho-D-glycerate + NAD(+) | intracellular | 1.1.1.95 | NATOC_RS06020 or NATOC_RS13395 or serA | -
MNXR2769_i: D-Glycerate:NAD+ 2-oxidoreductase | H(+) + NADH(2-) + 3-hydroxypyruvate <-> D-glycerate + NAD(+) | intracellular | 1.1.1.26, 1.1.1.29, 1.1.1.79, 1.1.1.81 | NATOC_RS20620 | -
MNXR651_i: Formaldehyde:NAD+ oxidoreductase | H2O + formaldehyde + NAD(+) <-> 2 H(+) + NADH(2-) + formate | intracellular | 1.2.1.22, 1.2.1.24, 1.2.1.3, 1.2.1.32, 1.2.1.46, 1.5.1.12 | NATOC_RS18055 | -
MNXR640_i: methanol:NAD+ oxidoreductase | H(+) + NADH(2-) + formaldehyde <-> methanol + NAD(+) | intracellular | 1.1.1.244 | katG or katG or NATOC_RS17405 | -
MNXR10335_i: Methanol:oxygen oxidereductase | hydrogen peroxide + formaldehyde <-> methanol + dioxygen | intracellular | 1.1.3.13 | katG or katG or NATOC_RS17405 | -
MNXR14745_i: methanol:ferricytochrome-c oxidoreductase | 2 H(+) + 2 ferrocytochrome c + formaldehyde <-> methanol + 2 ferricytochrome c | intracellular | 1.1.2.7 | katG or katG or NATOC_RS17405 | -
MNXR5519_i: 5,10-Methenyltetrahydromethanopterin 10-hydrolase (decyclizing) | H2O + 5,10-(methanylylidene)tetrahydromethanopterin(2-) <-> H(+) + N(5)-formyl-5,6,7,8-tetrahydromethanopterin(3-) | intracellular | 3.5.4.27 | mch | -
MNXR55332_i: Hydrogen:Coenzyme F420 oxidoreductase | H(+) + reduced coenzyme F420 <-> H(+) + coenzyme gamma-F420-2(4-) + H2 | intracellular | 1.12.98.1 | NATOC_RS00545 or NATOC_RS19950 | -
MNXR55557_i: L-glutamate:coenzyme F420-1 ligase (GDP-forming) | H(+) + coenzyme F420-1(3-) + GTP + L-glutamate <-> H(+) + GDP(2-) + coenzyme gamma-F420-2(4-) + phosphate | intracellular | 6.3.2.34 | NATOC_RS11880 | -
MNXR55556_i: L-glutamate:coenzyme F420-0 ligase (GDP-forming) | H(+) + F420-0(2-) + GTP + L-glutamate <-> H(+) + coenzyme F420-1(3-) + GDP(2-) + phosphate | intracellular | 6.3.2.31 | NATOC_RS11880 | -
MNXR3262_i: (2S)-lactyl-2-diphospho-5'-guanosine:7,8-didemethyl-8-hydroxy-5-deazariboflavin lactylphosphotransferase | H(+) + GMP(3-) + F420-0(2-) <-> 7,8-didemethyl-8-hydroxy-5-deazariboflavin + L-lactyl-2-diphospho-5'-guanosine | intracellular | 2.7.8.28 | cofD | -
MNXR9048_i: 4-hydroxyphenylpyruvate:5-amino-6-(D-ribitylamino)uracil 4-hydroxybenzyltransferase | 3 H(+) + NH4(+) + 7,8-didemethyl-8-hydroxy-5-deazariboflavin + oxalate(2-) + 2 5'-deoxyadenosine + 2 L-methionine zwitterion <-> H(+) + 3-(4-hydroxyphenyl)pyruvate + 2 S-adenosyl-L-methionine + H2O + 5-amino-6-(D-ribitylamino)uracil | intracellular | 2.5.1.77 | cofG | -
MNXR3325_i: GTP:2-phospho-L-lactate guanylyltransferase | H(+) + (2S)-2-phospholactate + GTP <-> diphosphate(3-) + L-lactyl-2-diphospho-5'-guanosine | intracellular | 2.7.7.68 | cofC | -
MNXR453_i: Acetate:CoA ligase (AMP-forming) | diphosphate(3-) + AMP + acetyl-CoA(4-) <-> CoA + acetate + ATP | intracellular | 6.2.1.1 | NATOC_RS02870 or acs or acs or NATOC_RS07130 or NATOC_RS17355 | -

Genes: NATOC_RS03075, NATOC_RS04695, eno, gpmI, NATOC_RS04700, NATOC_RS02870, acs, NATOC_RS07130, NATOC_RS17355, mdh, NATOC_RS08335, glyA, NATOC_RS06020, NATOC_RS13395, serA, serB, NATOC_RS09150, ygfZ, gcvT, NATOC_RS20620, ppc, NATOC_RS07890, ppsA, NATOC_RS19660, pyk, NATOC_RS18055, fdhF, NATOC_RS10015, NATOC_RS10020, NATOC_RS15850, NATOC_RS15855, NATOC_RS15000, NATOC_RS15010, mch, NATOC_RS00545, NATOC_RS19950, cofG, cofD, cofC, NATOC_RS11880, katG, NATOC_RS17405, NATOC_RS00595, pdhA, NATOC_RS04185, NATOC_RS04190, NATOC_RS04205, NATOC_RS04275, NATOC_RS04280, NATOC_RS10450, NATOC_RS18340, NATOC_RS18345, NATOC_RS18350